One subsystem of Lactobacillus rhamnosus strain Lrh46 (Tjmoutinho/Lactobacillus), a genome-scale metabolic model of Lacticaseibacillus rhamnosus: 10 reactions and 6 genes.
The model file names no subsystems; reactions are grouped by the subsystem or pathway that their identifiers have in BiGG, VMH, KEGG or MetaCyc, so a group may be only a fragment of its pathway.

1. CoA:apo-[acyl-carrier-protein] pantetheinephosphotransferase, EC 2.7.8.-, 2.7.8.7
   CoA + apo-ACP <=> Adenosine 3-5-bisphosphate + ACP  (cytosol)
   Genes: 47715_._281_._peg_._2105

2. ATP:pantothenate 4'-phosphotransferase, EC 2.7.1.33
   ATP + PAN <=> ADP + H+ + 4-phosphopantothenate  (cytosol)
   Genes: 47715_._281_._peg_._3058 or 47715_._281_._peg_._3058

3. (R)-4'-Phosphopantothenate:L-cysteine ligase, EC 6.3.2.5
   CTP + L-Cysteine + 4-phosphopantothenate => PPi + CMP + 2 H+ + (R)-4'-Phosphopantothenoyl-L-cysteine  (cytosol)
   Genes: 47715_._281_._peg_._1423

4. ATP:pantothenate 4'-phosphotransferase, EC 2.7.1.33
   ATP + N-Pantothenoylcysteine <=> ADP + H+ + (R)-4'-Phosphopantothenoyl-L-cysteine  (cytosol)
   Genes: 47715_._281_._peg_._3058

5. N-[(R)-4'-Phosphopantothenoyl]-L-cysteine carboxy-lyase, EC 4.1.1.36
   H+ + (R)-4'-Phosphopantothenoyl-L-cysteine => CO2 + Phosphopantetheine  (cytosol)
   Genes: 47715_._281_._peg_._1423 and 47715_._281_._peg_._1423

6. ATP:pantetheine-4'-phosphate adenylyltransferase, EC 2.7.7.3
   ATP + Phosphopantetheine <=> PPi + Dephospho-CoA  (cytosol)
   Genes: 47715_._281_._peg_._1158

7. ATP:dephospho-CoA 3'-phosphotransferase, EC 2.7.1.24
   ATP + Dephospho-CoA => ADP + CoA + H+  (cytosol)
   Genes: 47715_._281_._peg_._2442

8. ATP:pantothenate 4'-phosphotransferase, EC 2.7.1.33, 2.7.1.34
   ATP + Pantetheine <=> ADP + H+ + Phosphopantetheine  (cytosol)
   Genes: 47715_._281_._peg_._3058

9. (R)-4'-Phosphopantothenate:L-cysteine ligase, EC 6.3.2.5, 6.3.2.51
   ATP + L-Cysteine + 4-phosphopantothenate => PPi + AMP + 2 H+ + (R)-4'-Phosphopantothenoyl-L-cysteine  (cytosol)
   Genes: 47715_._281_._peg_._1423

10. 5,10-Methylenetetrahydrofolate:3-methyl-2-oxobutanoate hydroxymethyltransferase, EC 2.1.2.11
   H2O + 3-Methyl-2-oxobutanoate + 5-10-Methylenetetrahydrofolate <=> Tetrahydrofolate + 2-Dehydropantoate  (cytosol)
   Genes: 47715_._281_._peg_._2979

Genes: 47715_._281_._peg_._1423, 47715_._281_._peg_._2442, 47715_._281_._peg_._1158, 47715_._281_._peg_._2105, 47715_._281_._peg_._3058, 47715_._281_._peg_._2979

Subsystem: Pantothenate and CoA biosynthesis